JX_bin_7_pep (JianfengLiu1/Biohydrogen_GEMs_iMeta): Transport of unknown mechanism
Organism: an organism or community that the file does not name
6 reactions.
The model file names no subsystems; reactions are grouped by the subsystem or pathway that their identifiers have in BiGG, VMH, KEGG or MetaCyc, so a group may be only a fragment of its pathway.

reaction | equation | compartment | EC | gene rule | PMID
Release of biotin across the basolatral membrane | Biotin [cytosol] <-> Biotin [extracellular space] | several | - | - | -
IBTOLt | Isobutanol [cytosol] -> Isobutanol [extracellular space] | several | - | - | -
IBUTt | Isobutyric acid [cytosol] -> Isobutyric acid [extracellular space] | several | - | - | -
Transport of (R)-Pantothenate | (R)-Pantothenate [extracellular space] <-> (R)-Pantothenate [cytosol] | several | - | - | -
Succinate transport via diffusion | Succinate [extracellular space] <-> Succinate [cytosol] | several | - | - | -
Thiamine transprot (passive - red blood cell) | Thiamin [extracellular space] <-> Thiamin [cytosol] | several | - | - | -